A KEGG organism pathway
Organism: Streptomyces noursei NK660 (Prokaryotes > Bacteria > Actinomycetota > Streptomyces) (part 4 of 9)
Projected from a reference pathway through KEGG orthologs, so not all of it need apply to this organism.

[Reaction sequence 55]
Step 2: CDP-diacylglycerol <=> Phosphatidylserine. CDP-diacylglycerol + L-Serine <=> CMP + Phosphatidylserine (R01800, EC 2.7.8.8). Catalysed by CDP-diacylglycerol---serine O-phosphatidyltransferase: DC74_6481.
Step 3: Phosphatidylserine <=> Phosphatidylethanolamine. Phosphatidylserine <=> Phosphatidylethanolamine + CO2 (R02055, EC 4.1.1.65). Catalysed by phosphatidylserine decarboxylase: DC74_6482.

[Reaction sequence 56]
Step 1: Acetyl-CoA <=> Acetyl phosphate. Acetyl-CoA + Orthophosphate <=> CoA + Acetyl phosphate (R00230, EC 2.3.1.8). Catalysed by phosphate acetyltransferase: DC74_5557.
Step 2: Acetyl phosphate <=> Acetate. ATP + Acetate <=> ADP + Acetyl phosphate (R00315, EC 2.7.2.1). Catalysed by acetate kinase: DC74_5556.

[Reaction sequence 57 (genes listed for only part of it)]
Step 1: Acetyl-CoA <=> Pyruvate. Reaction R01196 (DC74_3865, DC74_3866), as in the alternative to steps 1-3 of reaction sequence 54.
Step 2: Pyruvate <=> Phosphoenolpyruvate. ATP + Pyruvate + Orthophosphate <=> AMP + Phosphoenolpyruvate + Diphosphate (R00206, EC 2.7.9.1). Catalysed by pyruvate, orthophosphate dikinase: DC74_3034.
Step 3: Phosphoenolpyruvate <=> Oxaloacetate. Orthophosphate + Oxaloacetate <=> H2O + Phosphoenolpyruvate + CO2 (R00345, EC 4.1.1.31). Catalysed by phosphoenolpyruvate carboxylase: DC74_3571.
Step 4: Oxaloacetate <=> (S)-Malate. Reaction R00342 (DC74_5001), as in step 10 of reaction sequence 3.
Step 5: (S)-Malate <=> Fumarate. Reaction R01082 (DC74_5215, DC74_5209), as in step 9 of reaction sequence 3.
Step 6: Fumarate <=> Succinate. Reaction R02164 (DC74_2525, DC74_5044, DC74_5251, DC74_2526, DC74_5043, DC74_5250, DC74_2524, DC74_5046, DC74_5045), as in step 8 of reaction sequence 3.
Step 7: Succinate <=> Succinyl-CoA. Reaction R00405 (DC74_4990, DC74_4989), as in step 7 of reaction sequence 3.
Step 8: Succinyl-CoA <=> 2-Oxoglutarate. Reaction R01197 (DC74_3865, DC74_3866), as in the alternative to steps 4-5 of reaction sequence 3.
Step 9: 2-Oxoglutarate <=> Isocitrate. Reaction R00267 (DC74_1920), as in step 3 of reaction sequence 3.
Step 10: Isocitrate <=> cis-Aconitate. Reaction R01900 (DC74_6048), as in step 2 of reaction sequence 3.
Step 11: cis-Aconitate <=> Citrate. Reaction R01325 (DC74_6048), as in step 2 of reaction sequence 3.
Step 12: Citrate <=> (3S)-Citryl-CoA. Reaction R01322. No gene is listed for this step.
Step 13: (3S)-Citryl-CoA <=> Oxaloacetate + Acetyl-CoA. Reaction R00354. No gene is listed for this step.

[Reaction sequence 58 (genes listed for only part of it)]
Step 1: Uroporphyrinogen III <=> Precorrin 2. Reaction R03194 (DC74_2005, DC74_3963), as in step 6 of reaction sequence 18.
Step 2: Precorrin 2 <=> Sirohydrochlorin. Reaction R03947 (DC74_2005), as in step 7 of reaction sequence 18.
Step 3: Sirohydrochlorin <=> Cobalt-sirohydrochlorin. Sirohydrochlorin + Cobalt ion <=> Cobalt-sirohydrochlorin + 2 H+ (R05807, EC 4.99.1.3). Catalysed by sirohydrochlorin cobaltochelatase: DC74_2359.
Step 4: Cobalt-sirohydrochlorin <=> Cobalt-factor III. Cobalt-sirohydrochlorin + S-Adenosyl-L-methionine <=> Cobalt-factor III + S-Adenosyl-L-homocysteine (R05808, EC 2.1.1.151). Catalysed by precorrin-2 C20-methyltransferase / precorrin-3B C17-methyltransferase: DC74_4105.
Step 5: Cobalt-factor III <=> Cobalt-precorrin 4. Reaction R11580. No gene is listed for this step.
Step 6: Cobalt-precorrin 4 <=> Cobalt-precorrin 5A. Cobalt-precorrin 4 + S-Adenosyl-L-methionine <=> Cobalt-precorrin 5A + S-Adenosyl-L-homocysteine (R05810, EC 2.1.1.271). Catalysed by precorrin-4/cobalt-precorrin-4 C11-methyltransferase: DC74_4109.
Step 7: Cobalt-precorrin 5A <=> Cobalt-precorrin 5B. Reaction R07772. No gene is listed for this step.
Step 8: Cobalt-precorrin 5B <=> Cobalt-precorrin 6. Cobalt-precorrin 5B + S-Adenosyl-L-methionine <=> Cobalt-precorrin 6 + S-Adenosyl-L-homocysteine (R07773, EC 2.1.1.195). Catalysed by cobalt-precorrin-5B (C1)-methyltransferase: DC74_4107.
Step 9: Cobalt-precorrin 6 <=> Cobalt-dihydro-precorrin 6. Cobalt-precorrin 6 + NADH + H+ <=> Cobalt-dihydro-precorrin 6 + NAD+ (R05812, EC 1.3.1.106). Catalysed by precorrin-6A/cobalt-precorrin-6A reductase: DC74_4106.
Step 10: Cobalt-dihydro-precorrin 6 <=> Cobalt-precorrin 7. Cobalt-dihydro-precorrin 6 + S-Adenosyl-L-methionine <=> Cobalt-precorrin 7 + S-Adenosyl-L-homocysteine + CO2 (R07774, EC 2.1.1.196). Catalysed by precorrin-6B C5,15-methyltransferase / cobalt-precorrin-6B C5,C15-methyltransferase: DC74_2009, DC74_4110.
Step 11: Cobalt-precorrin 7 <=> Cobalt-precorrin 8. Cobalt-precorrin 7 + S-Adenosyl-L-methionine <=> Cobalt-precorrin 8 + S-Adenosyl-L-homocysteine (R07775, EC 2.1.1.289). Catalysed by precorrin-6B C5,15-methyltransferase / cobalt-precorrin-6B C5,C15-methyltransferase: DC74_2009, DC74_4110.
Step 12: Cobalt-precorrin 8 <=> Cobyrinate (R05814, EC 5.4.99.60). Catalysed by precorrin-8X/cobalt-precorrin-8 methylmutase: DC74_4104.
Step 13: Cobyrinate <=> Cob(II)yrinate a,c diamide. Cobyrinate + 2 L-Glutamine + 2 ATP + 2 H2O <=> Cob(II)yrinate a,c diamide + 2 L-Glutamate + 2 ADP + 2 Orthophosphate (R05815, EC 6.3.5.11). Catalysed by cobyrinic acid a,c-diamide synthase: DC74_2358.

[Reaction sequence 59 (genes listed for only part of it)]
Step 1: GTP <=> Formamidopyrimidine nucleoside triphosphate. GTP + H2O <=> Formamidopyrimidine nucleoside triphosphate (R00428, EC 3.5.4.16). Catalysed by GTP cyclohydrolase IA: DC74_4565, DC74_6653.
Step 2: Formamidopyrimidine nucleoside triphosphate <=> 2,5-Diaminopyrimidine nucleoside triphosphate. Formamidopyrimidine nucleoside triphosphate + H2O <=> 2,5-Diaminopyrimidine nucleoside triphosphate + Formate (R05046, EC 3.5.4.16). Catalysed by GTP cyclohydrolase IA: DC74_4565, DC74_6653.
Step 3: 2,5-Diaminopyrimidine nucleoside triphosphate <=> 2,5-Diamino-6-(5'-triphosphoryl-3',4'-trihydroxy-2'-oxopentyl)-amino-4-oxopyrimidine (R05048, EC 3.5.4.16). Catalysed by GTP cyclohydrolase IA: DC74_4565, DC74_6653.
Step 4: 2,5-Diamino-6-(5'-triphosphoryl-3',4'-trihydroxy-2'-oxopentyl)-amino-4-oxopyrimidine <=> 7,8-Dihydroneopterin 3'-triphosphate. 7,8-Dihydroneopterin 3'-triphosphate + H2O <=> 2,5-Diamino-6-(5'-triphosphoryl-3',4'-trihydroxy-2'-oxopentyl)-amino-4-oxopyrimidine (R04639, EC 3.5.4.16). Catalysed by GTP cyclohydrolase IA: DC74_4565, DC74_6653.
Step 5: 7,8-Dihydroneopterin 3'-triphosphate <=> Dihydroneopterin phosphate. Reaction R04638. No gene is listed for this step.
Step 6: Dihydroneopterin phosphate <=> 7,8-Dihydroneopterin. Reaction R04621. No gene is listed for this step.
- Alternative to steps 5-6: 7,8-Dihydroneopterin 3'-triphosphate <=> 7,8-Dihydroneopterin. 7,8-Dihydroneopterin 3'-triphosphate + 3 H2O <=> 7,8-Dihydroneopterin + 3 Orthophosphate (R04620, EC 3.1.3.1). Catalysed by alkaline phosphatase: DC74_7805; alkaline phosphatase D: DC74_7197.
Step 7: 7,8-Dihydroneopterin <=> 6-(Hydroxymethyl)-7,8-dihydropterin. 7,8-Dihydroneopterin <=> Glycolaldehyde + 6-(Hydroxymethyl)-7,8-dihydropterin (R03504, EC 4.1.2.25). Catalysed by 7,8-dihydroneopterin aldolase/epimerase/oxygenase: DC74_4570.
Step 8: 6-(Hydroxymethyl)-7,8-dihydropterin <=> 6-Hydroxymethyl-7,8-dihydropterin diphosphate. ATP + 6-(Hydroxymethyl)-7,8-dihydropterin <=> AMP + 6-Hydroxymethyl-7,8-dihydropterin diphosphate (R03503, EC 2.7.6.3). Catalysed by 2-amino-4-hydroxy-6-hydroxymethyldihydropteridine diphosphokinase: DC74_4571.
Step 9: From the product of step 7: 6-(Hydroxymethyl)-7,8-dihydropterin <=> Dihydropteroate. 6-(Hydroxymethyl)-7,8-dihydropterin + 4-Aminobenzoate <=> Dihydropteroate + H2O (R03066, EC 2.5.1.15). Catalysed by dihydropteroate synthase: DC74_4568, DC74_5285.
Step 10: From the product of step 8: 6-Hydroxymethyl-7,8-dihydropterin diphosphate <=> Dihydropteroate. 6-Hydroxymethyl-7,8-dihydropterin diphosphate + 4-Aminobenzoate <=> Diphosphate + Dihydropteroate (R03067, EC 2.5.1.15). Catalysed by dihydropteroate synthase: DC74_4568, DC74_5285.
Step 11: Dihydropteroate <=> Dihydrofolate. ATP + Dihydropteroate + L-Glutamate <=> ADP + Orthophosphate + Dihydrofolate (R02237, EC 6.3.2.12, 6.3.2.17). Catalysed by dihydrofolate synthase / folylpolyglutamate synthase: DC74_150, DC74_3134.
Step 12: Dihydrofolate <=> Tetrahydrofolate. Reaction R00936 or R00939. No gene is listed for this step.

[Reaction sequence 60 (genes listed for only part of it)]
Step 1: Uroporphyrinogen III <=> Precorrin 2. Reaction R03194 (DC74_2005, DC74_3963), as in step 6 of reaction sequence 18.
Step 2: Precorrin 2 <=> Precorrin 3A. S-Adenosyl-L-methionine + Precorrin 2 <=> S-Adenosyl-L-homocysteine + Precorrin 3A + H+ (R03948, EC 2.1.1.130). Catalysed by precorrin-2 C20-methyltransferase / precorrin-3B C17-methyltransferase: DC74_4105.
Step 3: Precorrin 3A <=> Precorrin 3B. Precorrin 3A + Oxygen + NADH + H+ <=> Precorrin 3B + NAD+ + H2O (R05217, EC 1.14.13.83). Catalysed by precorrin-3B synthase: DC74_4103.
Step 4: Precorrin 3B <=> Precorrin 4. S-Adenosyl-L-methionine + Precorrin 3B <=> S-Adenosyl-L-homocysteine + Precorrin 4 (R05180, EC 2.1.1.131). Catalysed by precorrin-2 C20-methyltransferase / precorrin-3B C17-methyltransferase: DC74_4105.
Step 5: Precorrin 4 <=> Precorrin 5. S-Adenosyl-L-methionine + Precorrin 4 <=> S-Adenosyl-L-homocysteine + Precorrin 5 (R05181, EC 2.1.1.133). Catalysed by precorrin-4/cobalt-precorrin-4 C11-methyltransferase: DC74_4109.
Step 6: Precorrin 5 <=> Precorrin 6X. Reaction R05219. No gene is listed for this step.
Step 7: Precorrin 6X <=> Precorrin 6Y. Precorrin 6Y + NADP+ <=> Precorrin 6X + NADPH + H+ (R05150, EC 1.3.1.54). Catalysed by precorrin-6A/cobalt-precorrin-6A reductase: DC74_4106.
Step 8: Precorrin 6Y <=> Precorrin 8X. 2 S-Adenosyl-L-methionine + Precorrin 6Y <=> 2 S-Adenosyl-L-homocysteine + Precorrin 8X + CO2 (R05149, EC 2.1.1.132). Catalysed by precorrin-6B C5,15-methyltransferase / cobalt-precorrin-6B C5,C15-methyltransferase: DC74_2009, DC74_4110.
Step 9: Precorrin 8X <=> Hydrogenobyrinate (R05177, EC 5.4.99.61). Catalysed by precorrin-8X/cobalt-precorrin-8 methylmutase: DC74_4104.
Step 10: Hydrogenobyrinate <=> Hydrogenobyrinate a,c diamide. Hydrogenobyrinate + 2 L-Glutamine + 2 ATP + 2 H2O <=> Hydrogenobyrinate a,c diamide + 2 Orthophosphate + 2 L-Glutamate + 2 ADP (R05224, EC 6.3.5.9). Catalysed by cobyrinic acid a,c-diamide synthase: DC74_2358.
Step 11: Hydrogenobyrinate a,c diamide <=> Cob(II)yrinate a,c diamide. Hydrogenobyrinate a,c diamide + Cobalt ion + ATP + H2O <=> Cob(II)yrinate a,c diamide + Orthophosphate + ADP + H+ (R05227, EC 6.6.1.2). Catalysed by cobaltochelatase CobN: DC74_4102.

[Reaction sequence 61 (genes listed for only part of it)]
Step 1: L-Lysine <=> 5-Aminopentanamide. L-Lysine + Oxygen <=> 5-Aminopentanamide + CO2 + H2O (R00449, EC 1.13.12.2). Catalysed by lysine 2-monooxygenase: DC74_1908.
Step 2: 5-Aminopentanamide <=> 5-Aminopentanoate. 5-Aminopentanamide + H2O <=> 5-Aminopentanoate + Ammonia (R02273, EC 3.5.1.30). Catalysed by 5-aminopentanamidase: DC74_1909.
Step 3: 5-Aminopentanoate <=> 5-Oxopentanoate. 5-Aminopentanoate + 2-Oxoglutarate <=> 5-Oxopentanoate + L-Glutamate (R02274, EC 2.6.1.48). Catalysed by 4-aminobutyrate aminotransferase / (S)-3-amino-2-methylpropionate transaminase / 5-aminovalerate transaminase: DC74_5775.
Step 4: 5-Oxopentanoate <=> Glutarate. 5-Oxopentanoate + NAD+ + H2O <=> Glutarate + NADH + H+ (R02401, EC 1.2.1.20). Catalysed by succinate-semialdehyde dehydrogenase / glutarate-semialdehyde dehydrogenase: DC74_4886, DC74_6832.
Step 5: Glutarate + 2-Oxoglutarate <=> (S)-2-Hydroxyglutarate + Succinate. Reaction R12216. No gene is listed for this step.
Step 6: (S)-2-Hydroxyglutarate <=> 2-Oxoglutarate. (S)-2-Hydroxyglutarate + Quinone <=> 2-Oxoglutarate + Hydroquinone (R12217, EC 1.1.5.13). Catalysed by (S)-2-hydroxyglutarate dehydrogenase: DC74_3990.
Step 7: From the product of step 4: Glutarate <=> Glutaryl-CoA. Reaction R13035. No gene is listed for this step.
Step 8: Glutaryl-CoA <=> Crotonoyl-CoA. Glutaryl-CoA + Electron-transferring flavoprotein <=> Crotonoyl-CoA + Reduced electron-transferring flavoprotein + CO2 (R02488, EC 1.3.8.6). Catalysed by glutaryl-CoA dehydrogenase: DC74_2240.
Step 9: Crotonoyl-CoA <=> (S)-3-Hydroxybutanoyl-CoA. Reaction R03026 (DC74_5577, DC74_5990, DC74_7676, DC74_6742), as in step 26 of reaction sequence 2.
Step 10: (S)-3-Hydroxybutanoyl-CoA <=> Acetoacetyl-CoA. Reaction R01975 (DC74_6742), as in step 27 of reaction sequence 2.
Step 11: Acetoacetyl-CoA <=> Acetyl-CoA. Reaction R00238 (DC74_1722, DC74_2809, DC74_3526, DC74_5533, DC74_6741, DC74_7430, DC74_2789, DC74_6063), as in step 28 of reaction sequence 2.

[Reaction sequence 62 (genes listed for only part of it)]
Step 1: GTP <=> 2,5-Diamino-6-(5-phospho-D-ribosylamino)pyrimidin-4(3H)-one. GTP + 4 H2O <=> Formate + 2,5-Diamino-6-(5-phospho-D-ribosylamino)pyrimidin-4(3H)-one + 2 Orthophosphate (R00425, EC 3.5.4.25). Catalysed by GTP cyclohydrolase II: DC74_8030; 3,4-dihydroxy 2-butanone 4-phosphate synthase / GTP cyclohydrolase II: DC74_1893.
Step 2: 2,5-Diamino-6-(5-phospho-D-ribosylamino)pyrimidin-4(3H)-one <=> 5-Amino-6-(5'-phosphoribosylamino)uracil. 2,5-Diamino-6-(5-phospho-D-ribosylamino)pyrimidin-4(3H)-one + H2O <=> 5-Amino-6-(5'-phosphoribosylamino)uracil + Ammonia (R03459, EC 3.5.4.26). Catalysed by diaminohydroxyphosphoribosylaminopyrimidine deaminase / 5-amino-6-(5-phosphoribosylamino)uracil reductase: DC74_1896.
Step 3: 5-Amino-6-(5'-phosphoribosylamino)uracil <=> 5-Amino-6-(5'-phospho-D-ribitylamino)uracil. 5-Amino-6-(5'-phospho-D-ribitylamino)uracil + NADP+ <=> 5-Amino-6-(5'-phosphoribosylamino)uracil + NADPH + H+ (R03458, EC 1.1.1.193). Catalysed by diaminohydroxyphosphoribosylaminopyrimidine deaminase / 5-amino-6-(5-phosphoribosylamino)uracil reductase: DC74_1896.
Step 4: 5-Amino-6-(5'-phospho-D-ribitylamino)uracil <=> 5-Amino-6-(1-D-ribitylamino)uracil. Reaction R07280. No gene is listed for this step.
Step 5: New starting compound: D-Ribulose 5-phosphate <=> L-3,4-Dihydroxybutan-2-one 4-phosphate. D-Ribulose 5-phosphate <=> L-3,4-Dihydroxybutan-2-one 4-phosphate + Formate (R07281, EC 4.1.99.12). Catalysed by 3,4-dihydroxy 2-butanone 4-phosphate synthase / GTP cyclohydrolase II: DC74_1893.
Step 6: 5-Amino-6-(1-D-ribitylamino)uracil + L-3,4-Dihydroxybutan-2-one 4-phosphate <=> 6,7-Dimethyl-8-(D-ribityl)lumazine. 5-Amino-6-(1-D-ribitylamino)uracil + L-3,4-Dihydroxybutan-2-one 4-phosphate <=> 6,7-Dimethyl-8-(D-ribityl)lumazine + 2 H2O + Orthophosphate (R04457, EC 2.5.1.78). Catalysed by 6,7-dimethyl-8-ribityllumazine synthase: DC74_1892.
Step 7: 6,7-Dimethyl-8-(D-ribityl)lumazine <=> Riboflavin. 2 6,7-Dimethyl-8-(D-ribityl)lumazine <=> Riboflavin + 5-Amino-6-(1-D-ribitylamino)uracil (R00066, EC 2.5.1.9). Catalysed by riboflavin synthase: DC74_1895.
Step 8: Riboflavin <=> FMN. ATP + Riboflavin <=> ADP + FMN (R00549, EC 2.7.1.26). Catalysed by riboflavin kinase / FMN adenylyltransferase: DC74_5797.
Step 9: FMN <=> FAD. ATP + FMN <=> Diphosphate + FAD (R00161, EC 2.7.7.2). Catalysed by riboflavin kinase / FMN adenylyltransferase: DC74_5797.

[Reaction sequence 63 (genes listed for only part of it)]
Step 1: L-Aspartate <=> 4-Phospho-L-aspartate. Reaction R00480 (DC74_4465), as in step 1 of reaction sequence 9.
Step 2: 4-Phospho-L-aspartate <=> L-Aspartate 4-semialdehyde. Reaction R02291 (DC74_3158, DC74_4466), as in step 2 of reaction sequence 9.
Step 3: L-Aspartate 4-semialdehyde <=> L-Homoserine. Reaction R01773 (DC74_5466), as in step 3 of reaction sequence 24. Alternatively: Reaction R01775 (DC74_5466), as in step 3 of reaction sequence 24.
Step 4: L-Homoserine <=> O-Succinyl-L-homoserine. Reaction R01777. No gene is listed for this step.
Step 5: O-Succinyl-L-homoserine <=> L-Cystathionine. O-Succinyl-L-homoserine + L-Cysteine <=> L-Cystathionine + Succinate (R03260, EC 2.5.1.48). Catalysed by cystathionine gamma-synthase: DC74_5133.
Step 6: From the product of step 3: L-Homoserine <=> O-Phospho-L-homoserine. Reaction R01771 (DC74_5468), as in step 4 of reaction sequence 24.
Step 7: O-Phospho-L-homoserine <=> L-Cystathionine. Reaction R13363. No gene is listed for this step.
Step 8: L-Cystathionine <=> L-Homocysteine. Reaction R01286. No gene is listed for this step.
Step 9: L-Homocysteine <=> L-Methionine. 5-Methyltetrahydrofolate + L-Homocysteine <=> Tetrahydrofolate + L-Methionine (R00946, EC 2.1.1.13). Catalysed by 5-methyltetrahydrofolate--homocysteine methyltransferase: DC74_2127, DC74_7612. Alternatively: 5-Methyltetrahydropteroyltri-L-glutamate + L-Homocysteine <=> Tetrahydropteroyltri-L-glutamate + L-Methionine (R04405, EC 2.1.1.14). Catalysed by 5-methyltetrahydropteroyltriglutamate--homocysteine methyltransferase: DC74_1284.

[Reaction sequence 64 (genes listed for only part of it)]
Step 1: Glycine <=> L-Serine. 5,10-Methylenetetrahydrofolate + Glycine + H2O <=> Tetrahydrofolate + L-Serine (R00945, EC 2.1.2.1). Catalysed by glycine hydroxymethyltransferase: DC74_5030, DC74_5476, DC74_5595.
Step 2: L-Serine <=> Hydroxypyruvate. L-Serine + Glyoxylate <=> Hydroxypyruvate + Glycine (R00588, EC 2.6.1.45). Catalysed by alanine-glyoxylate transaminase / serine-glyoxylate transaminase / serine-pyruvate transaminase: DC74_226.
Step 3: Hydroxypyruvate <=> D-Glycerate. Reaction R01388. No gene is listed for this step.
Step 4: D-Glycerate <=> 2-Phospho-D-glycerate. D-Glycerate + ATP <=> 2-Phospho-D-glycerate + ADP (R08572, EC 2.7.1.165). Catalysed by glycerate 2-kinase: DC74_6480.
Step 5: 2-Phospho-D-glycerate <=> Phosphoenolpyruvate. Reaction R00658 (DC74_1881, DC74_3540), as in step 9 of reaction sequence 7.
Step 6: Phosphoenolpyruvate <=> Oxaloacetate. Reaction R00345 (DC74_3571), as in step 3 of reaction sequence 57.
Step 7: Oxaloacetate <=> (S)-Malate. Reaction R00342 (DC74_5001), as in step 10 of reaction sequence 3.
Step 8: (S)-Malate <=> L-Malyl-CoA. Reaction R01256. No gene is listed for this step.
Step 9: L-Malyl-CoA <=> Glyoxylate. Reaction R00473 (DC74_4078), as in step 5 of reaction sequence 20.
Step 10: Glyoxylate <=> Glycine. Reaction R00588 (DC74_226), as in step 2 of reaction sequence 64.

[Reaction sequence 65]
Step 1: L-Glutamine <=> Carbamoyl phosphate. Reaction R00575 (DC74_1939, DC74_1940), as in step 2 of reaction sequence 29.
Step 2: Carbamoyl phosphate <=> N-Carbamoyl-L-aspartate. Carbamoyl phosphate + L-Aspartate <=> Orthophosphate + N-Carbamoyl-L-aspartate (R01397, EC 2.1.3.2). Catalysed by aspartate carbamoyltransferase catalytic subunit: DC74_1943.
Step 3: N-Carbamoyl-L-aspartate <=> (S)-Dihydroorotate. (S)-Dihydroorotate + H2O <=> N-Carbamoyl-L-aspartate (R01993, EC 3.5.2.3). Catalysed by dihydroorotase: DC74_1942.
Step 4: (S)-Dihydroorotate <=> Orotate. (S)-Dihydroorotate + Quinone <=> Orotate + Hydroquinone (R01868, EC 1.3.5.2). Catalysed by dihydroorotate dehydrogenase: DC74_1938. Alternatively: (S)-Dihydroorotate + NAD+ <=> Orotate + H+ + NADH (R01869, EC 1.3.1.14). Catalysed by dihydroorotate dehydrogenase (NAD+) catalytic subunit: DC74_7570.
Step 5: Orotate + 5-Phospho-alpha-D-ribose 1-diphosphate <=> Orotidine 5'-phosphate. Orotidine 5'-phosphate + Diphosphate <=> Orotate + 5-Phospho-alpha-D-ribose 1-diphosphate (R01870, EC 2.4.2.10). Catalysed by orotate phosphoribosyltransferase: DC74_4046.
Step 6: Orotidine 5'-phosphate <=> UMP. Orotidine 5'-phosphate <=> UMP + CO2 (R00965, EC 4.1.1.23). Catalysed by orotidine-5'-phosphate decarboxylase: DC74_1937.

[Reaction sequence 66 (genes listed for only part of it)]
Step 1: D-Ribulose 1,5-bisphosphate <=> 2-Phosphoglycolate + 3-Phospho-D-glycerate. Reaction R03140. No gene is listed for this step.
Step 2: 2-Phosphoglycolate <=> Glycolate. 2-Phosphoglycolate + H2O <=> Glycolate + Orthophosphate (R01334, EC 3.1.3.18). Catalysed by phosphoglycolate phosphatase: DC74_3309, DC74_4815, DC74_5982.
Step 3: Glycolate + Oxygen <=> Glyoxylate + Hydrogen peroxide (R00475, EC 1.1.3.15). Catalysed by glycolate dehydrogenase FAD-linked subunit: DC74_3368.
Step 4: Hydrogen peroxide => Oxygen. 2 Hydrogen peroxide <=> Oxygen + 2 H2O (R00009, EC 1.11.1.6). Catalysed by catalase: DC74_5205, DC74_5359, DC74_6392.
Step 5: From the product of step 3: Glyoxylate + L-Glutamate <=> 2-Oxoglutarate + Glycine. Glycine + 2-Oxoglutarate <=> Glyoxylate + L-Glutamate (R00372, EC 2.6.1.44, 2.6.1.-). Catalysed by alanine-glyoxylate transaminase / serine-glyoxylate transaminase / serine-pyruvate transaminase: DC74_226; 2-aminoadipate transaminase: DC74_3697.
- Alternative to step 5: Glyoxylate <=> Glycine. L-Alanine + Glyoxylate <=> Pyruvate + Glycine (R00369, EC 2.6.1.44, 2.6.1.-). Catalysed by alanine-glyoxylate transaminase / serine-glyoxylate transaminase / serine-pyruvate transaminase: DC74_226; 2-aminoadipate transaminase: DC74_3697.
Step 6: Glycine <=> L-Serine. Reaction R00945 (DC74_5030, DC74_5476, DC74_5595), as in step 1 of reaction sequence 64.
Step 7: L-Serine + Glyoxylate <=> Hydroxypyruvate + Glycine. Reaction R00588 (DC74_226), as in step 2 of reaction sequence 64.
Step 8: Hydroxypyruvate <=> D-Glycerate. Reaction R01388 or R01392. No gene is listed for this step.
Step 9: D-Glycerate <=> 3-Phospho-D-glycerate. Reaction R01514. No gene is listed for this step.
Step 10: From the product of step 7: Glycine <=> Ammonia. Reaction R01221 (DC74_1665, DC74_2672, DC74_896, DC74_5597, DC74_5596), as in step 4 of reaction sequence 41.

[Reaction sequence 67 (genes listed for only part of it)]
Step 1: Phenylacetic acid <=> Phenylacetyl-CoA. ATP + Phenylacetic acid + CoA <=> AMP + Diphosphate + Phenylacetyl-CoA (R02539, EC 6.2.1.30). Catalysed by phenylacetate-CoA ligase: DC74_1728.
Step 2: Phenylacetyl-CoA <=> 2-(1,2-Epoxy-1,2-dihydrophenyl)acetyl-CoA. Phenylacetyl-CoA + Oxygen + NADPH + H+ <=> 2-(1,2-Epoxy-1,2-dihydrophenyl)acetyl-CoA + H2O + NADP+ (R09838, EC 1.14.13.149). Catalysed by ring-1,2-phenylacetyl-CoA epoxidase subunit PaaA: DC74_4166; ring-1,2-phenylacetyl-CoA epoxidase subunit PaaB: DC74_4167; ring-1,2-phenylacetyl-CoA epoxidase subunit PaaC: DC74_4168; ring-1,2-phenylacetyl-CoA epoxidase subunit PaaD: DC74_4169; ring-1,2-phenylacetyl-CoA epoxidase subunit PaaE: DC74_4170.
Step 3: 2-(1,2-Epoxy-1,2-dihydrophenyl)acetyl-CoA <=> 2-Oxepin-2(3H)-ylideneacetyl-CoA (R09837, EC 5.3.3.18). Catalysed by 2-(1,2-epoxy-1,2-dihydrophenyl)acetyl-CoA isomerase: DC74_3741, DC74_5288.
Step 4: 2-Oxepin-2(3H)-ylideneacetyl-CoA <=> 3-Oxo-5,6-dehydrosuberyl-CoA semialdehyde. Reaction R09836. No gene is listed for this step.
Step 5: 3-Oxo-5,6-dehydrosuberyl-CoA semialdehyde <=> 3-Oxo-5,6-dehydrosuberyl-CoA. Reaction R09820. No gene is listed for this step.
Step 6: 3-Oxo-5,6-dehydrosuberyl-CoA <=> 5-Carboxy-2-pentenoyl-CoA. 3-Oxo-5,6-dehydrosuberyl-CoA + CoA <=> 5-Carboxy-2-pentenoyl-CoA + Acetyl-CoA (R09839, EC 2.3.1.223). Catalysed by 2-(1,2-epoxy-1,2-dihydrophenyl)acetyl-CoA isomerase: DC74_3741, DC74_5288.
Step 7: 5-Carboxy-2-pentenoyl-CoA <=> (3S)-3-Hydroxyadipyl-CoA. 5-Carboxy-2-pentenoyl-CoA + H2O <=> (3S)-3-Hydroxyadipyl-CoA (R06942, EC 4.2.1.17). Catalysed by enoyl-CoA hydratase: DC74_5577, DC74_5990, DC74_7676; 3-hydroxyacyl-CoA dehydrogenase / enoyl-CoA hydratase / 3-hydroxybutyryl-CoA epimerase: DC74_6742.
Step 8: (3S)-3-Hydroxyadipyl-CoA <=> 3-Oxoadipyl-CoA. (3S)-3-Hydroxyadipyl-CoA + NAD+ <=> 3-Oxoadipyl-CoA + NADH + H+ (R06941, EC 1.1.1.157, 1.1.1.35). Catalysed by 3-hydroxybutyryl-CoA dehydrogenase: DC74_1043, DC74_2044, DC74_4161, DC74_5521, DC74_6489, DC74_8036; 3-hydroxyacyl-CoA dehydrogenase / enoyl-CoA hydratase / 3-hydroxybutyryl-CoA epimerase: DC74_6742.
Step 9: 3-Oxoadipyl-CoA <=> Succinyl-CoA. Succinyl-CoA + Acetyl-CoA <=> CoA + 3-Oxoadipyl-CoA (R00829, EC 2.3.1.16). Catalysed by acetyl-CoA acyltransferase: DC74_2789, DC74_6063.

[Reaction sequence 68 (genes listed for only part of it)]
Step 1: GTP <=> Formamidopyrimidine nucleoside triphosphate. Reaction R00428 (DC74_4565, DC74_6653), as in step 1 of reaction sequence 59.
Step 2: Formamidopyrimidine nucleoside triphosphate <=> 2,5-Diaminopyrimidine nucleoside triphosphate. Reaction R05046 (DC74_4565, DC74_6653), as in step 2 of reaction sequence 59.
Step 3: 2,5-Diaminopyrimidine nucleoside triphosphate <=> 2,5-Diamino-6-(5'-triphosphoryl-3',4'-trihydroxy-2'-oxopentyl)-amino-4-oxopyrimidine. Reaction R05048 (DC74_4565, DC74_6653), as in step 3 of reaction sequence 59.
Step 4: 2,5-Diamino-6-(5'-triphosphoryl-3',4'-trihydroxy-2'-oxopentyl)-amino-4-oxopyrimidine <=> 7,8-Dihydroneopterin 3'-triphosphate. Reaction R04639 (DC74_4565, DC74_6653), as in step 4 of reaction sequence 59.
Step 5: 7,8-Dihydroneopterin 3'-triphosphate <=> 6-Carboxy-5,6,7,8-tetrahydropterin. 7,8-Dihydroneopterin 3'-triphosphate + H2O <=> 6-Carboxy-5,6,7,8-tetrahydropterin + Acetaldehyde + Triphosphate (R09959, EC 4.1.2.50). Catalysed by 6-pyruvoyltetrahydropterin/6-carboxytetrahydropterin synthase: DC74_6651.
Step 6: 6-Carboxy-5,6,7,8-tetrahydropterin <=> 7-Carboxy-7-carbaguanine. 6-Carboxy-5,6,7,8-tetrahydropterin <=> 7-Carboxy-7-carbaguanine + Ammonia (R10002, EC 4.3.99.3). Catalysed by 7-carboxy-7-deazaguanine synthase: DC74_6652.
Step 7: 7-Carboxy-7-carbaguanine <=> 7-Cyano-7-carbaguanine. 2 ATP + Ammonia + 7-Carboxy-7-carbaguanine <=> 2 AMP + 2 Diphosphate + 7-Cyano-7-carbaguanine (R09978, EC 6.3.4.20). Catalysed by 7-cyano-7-deazaguanine synthase: DC74_6659.
Step 8: 7-Cyano-7-carbaguanine <=> 7-Aminomethyl-7-carbaguanine. Reaction R07605. No gene is listed for this step.

[Reaction sequence 69]
Step 1: Chorismate <=> Anthranilate. Chorismate + Ammonia <=> Anthranilate + Pyruvate + H2O (R00985, EC 4.1.3.27). Catalysed by anthranilate synthase component I: DC74_2519. Alternatively: Chorismate + L-Glutamine <=> Anthranilate + Pyruvate + L-Glutamate (R00986, EC 4.1.3.27). Catalysed by anthranilate synthase component I: DC74_2519.
Step 2: Anthranilate <=> N-(5-Phospho-D-ribosyl)anthranilate. N-(5-Phospho-D-ribosyl)anthranilate + Diphosphate <=> Anthranilate + 5-Phospho-alpha-D-ribose 1-diphosphate (R01073, EC 2.4.2.18). Catalysed by anthranilate phosphoribosyltransferase: DC74_2637.
Step 3: N-(5-Phospho-D-ribosyl)anthranilate <=> 1-(2-Carboxyphenylamino)-1-deoxy-D-ribulose 5-phosphate (R03509, EC 5.3.1.24). Catalysed by phosphoribosyl isomerase A: DC74_2529.
Step 4: 1-(2-Carboxyphenylamino)-1-deoxy-D-ribulose 5-phosphate <=> Indoleglycerol phosphate. 1-(2-Carboxyphenylamino)-1-deoxy-D-ribulose 5-phosphate <=> Indoleglycerol phosphate + CO2 + H2O (R03508, EC 4.1.1.48). Catalysed by indole-3-glycerol phosphate synthase: DC74_2515.
Step 5: Indoleglycerol phosphate <=> L-Tryptophan. L-Serine + Indoleglycerol phosphate <=> L-Tryptophan + D-Glyceraldehyde 3-phosphate + H2O (R02722, EC 4.2.1.20). Catalysed by tryptophan synthase alpha chain: DC74_2512, DC74_6197; tryptophan synthase beta chain: DC74_2513; tryptophan synthase beta chain: DC74_1193.

[Reaction sequence 70]
Step 1: 5-Amino-6-(1-D-ribitylamino)uracil <=> 5-Amino-5-(4-hydroxybenzyl)-6-(D-ribitylimino)-5,6-dihydrouracil. 5-Amino-6-(1-D-ribitylamino)uracil + L-Tyrosine + S-Adenosyl-L-methionine <=> 5-Amino-5-(4-hydroxybenzyl)-6-(D-ribitylimino)-5,6-dihydrouracil + Iminoglycine + L-Methionine + 5'-Deoxyadenosine (R12161, EC 2.5.1.147). Catalysed by FO synthase: DC74_3703.
Step 2: 5-Amino-5-(4-hydroxybenzyl)-6-(D-ribitylimino)-5,6-dihydrouracil <=> 7,8-Didemethyl-8-hydroxy-5-deazariboflavin. 5-Amino-5-(4-hydroxybenzyl)-6-(D-ribitylimino)-5,6-dihydrouracil + S-Adenosyl-L-methionine <=> 7,8-Didemethyl-8-hydroxy-5-deazariboflavin + Ammonia + L-Methionine + 5'-Deoxyadenosine (R12162, EC 4.3.1.32). Catalysed by FO synthase: DC74_3703.
Step 3: New starting compound: (2S)-2-Phospholactate <=> (2S)-Lactyl-2-diphospho-5'-guanosine. (2S)-2-Phospholactate + GTP <=> (2S)-Lactyl-2-diphospho-5'-guanosine + Diphosphate (R09397, EC 2.7.7.68). Catalysed by 2-phospho-L-lactate/phosphoenolpyruvate guanylyltransferase: DC74_5687.
Step 4: (2S)-Lactyl-2-diphospho-5'-guanosine + 7,8-Didemethyl-8-hydroxy-5-deazariboflavin <=> Coenzyme F420-0. 7,8-Didemethyl-8-hydroxy-5-deazariboflavin + (2S)-Lactyl-2-diphospho-5'-guanosine <=> Coenzyme F420-0 + GMP (R09398, EC 2.7.8.28). Catalysed by LPPG:FO 2-phospho-L-lactate transferase: DC74_3465.
Step 5: Coenzyme F420-0 <=> Coenzyme F420-1. Coenzyme F420-0 + GTP + L-Glutamate <=> Coenzyme F420-1 + GDP + Orthophosphate (R09399, EC 6.3.2.31). Catalysed by dehydro coenzyme F420 reductase / coenzyme F420-0:L-glutamate ligase / coenzyme F420-1:gamma-L-glutamate ligase: DC74_3466.
Step 6: Coenzyme F420-1 <=> Coenzyme F420. Coenzyme F420-1 + GTP + L-Glutamate <=> Coenzyme F420 + GDP + Orthophosphate (R09400, EC 6.3.2.34). Catalysed by dehydro coenzyme F420 reductase / coenzyme F420-0:L-glutamate ligase / coenzyme F420-1:gamma-L-glutamate ligase: DC74_3466.

[Reaction sequence 71 (genes listed for only part of it)]
Step 1: p-Xylene <=> 4-Methylbenzyl alcohol. Reaction R05288. No gene is listed for this step.
Step 2: 4-Methylbenzyl alcohol <=> p-Tolualdehyde. 4-Methylbenzyl alcohol + NAD+ <=> p-Tolualdehyde + NADH + H+ (R05282, EC 1.1.1.90). Catalysed by aryl-alcohol dehydrogenase: DC74_349, DC74_624.
Step 3: p-Tolualdehyde <=> Toluate. p-Tolualdehyde + NADP+ + H2O <=> Toluate + NADPH + H+ (R05289, EC 1.2.1.28). Catalysed by benzaldehyde dehydrogenase (NAD): DC74_6069.
Step 4: New starting compound: o-Xylene <=> 2-Methylbenzyl alcohol. Reaction R05442. No gene is listed for this step.
Step 5: 2-Methylbenzyl alcohol <=> 2-Methylbenzaldehyde. 2-Methylbenzyl alcohol + NAD+ <=> 2-Methylbenzaldehyde + NADH + H+ (R05348, EC 1.1.1.90). Catalysed by aryl-alcohol dehydrogenase: DC74_349, DC74_624.
Step 6: 2-Methylbenzaldehyde <=> o-Toluate. 2-Methylbenzaldehyde + NADP+ + H2O <=> o-Toluate + NADPH + H+ (R05663, EC 1.2.1.28). Catalysed by benzaldehyde dehydrogenase (NAD): DC74_6069.
Step 7: New starting compound: m-Xylene <=> 3-Methylbenzyl alcohol. Reaction R05443. No gene is listed for this step.
Step 8: 3-Methylbenzyl alcohol <=> 3-Methylbenzaldehyde. 3-Methylbenzyl alcohol + NAD+ <=> 3-Methylbenzaldehyde + NADH + H+ (R05347, EC 1.1.1.90). Catalysed by aryl-alcohol dehydrogenase: DC74_349, DC74_624.
Step 9: 3-Methylbenzaldehyde <=> m-Methylbenzoate. 3-Methylbenzaldehyde + NADP+ + H2O <=> m-Methylbenzoate + NADPH + H+ (R05664, EC 1.2.1.28). Catalysed by benzaldehyde dehydrogenase (NAD): DC74_6069.

[Reaction sequence 72 (genes listed for only part of it)]
Step 1: Malonyl-[acyl-carrier protein] <=> Malonyl-[acp] methyl ester. Reaction R09543. No gene is listed for this step.
Step 2: Malonyl-[acp] methyl ester <=> 3-Ketoglutaryl-[acp] methyl ester. Malonyl-[acp] methyl ester + Malonyl-[acyl-carrier protein] <=> 3-Ketoglutaryl-[acp] methyl ester + CO2 + Acyl-carrier protein (R10115, EC 2.3.1.179). Catalysed by 3-oxoacyl-[acyl-carrier-protein] synthase II: DC74_1236, DC74_2880, DC74_4642, DC74_4644, DC74_5506, DC74_6012, DC74_7576.
Step 3: 3-Ketoglutaryl-[acp] methyl ester <=> 3-Hydroxyglutaryl-[acp] methyl ester. 3-Ketoglutaryl-[acp] methyl ester + NADPH + H+ <=> 3-Hydroxyglutaryl-[acp] methyl ester + NADP+ (R10116, EC 1.1.1.100). Catalysed by 3-oxoacyl-[acyl-carrier protein] reductase: DC74_1058, DC74_1564, DC74_1570, DC74_2134, DC74_2338, DC74_2362, DC74_3017, DC74_428, DC74_4647, DC74_5388, DC74_6596, DC74_7320, DC74_7428, DC74_8114.
Step 4: 3-Hydroxyglutaryl-[acp] methyl ester <=> Enoylglutaryl-[acp] methyl ester. 3-Hydroxyglutaryl-[acp] methyl ester <=> Enoylglutaryl-[acp] methyl ester + H2O (R10117, EC 4.2.1.59). Catalysed by 3-hydroxyacyl-[acyl-carrier-protein] dehydratase: DC74_7575.
Step 5: Enoylglutaryl-[acp] methyl ester <=> Glutaryl-[acp] methyl ester. Reaction R10118. No gene is listed for this step.
Step 6: Glutaryl-[acp] methyl ester <=> 3-Ketopimeloyl-[acp] methyl ester. Glutaryl-[acp] methyl ester + Malonyl-[acyl-carrier protein] <=> 3-Ketopimeloyl-[acp] methyl ester + CO2 + Acyl-carrier protein (R10119, EC 2.3.1.179). Catalysed by 3-oxoacyl-[acyl-carrier-protein] synthase II: DC74_1236, DC74_2880, DC74_4642, DC74_4644, DC74_5506, DC74_6012, DC74_7576.
Step 7: 3-Ketopimeloyl-[acp] methyl ester <=> 3-Hydroxypimeloyl-[acp] methyl ester. 3-Ketopimeloyl-[acp] methyl ester + NADPH + H+ <=> 3-Hydroxypimeloyl-[acp] methyl ester + NADP+ (R10120, EC 1.1.1.100). Catalysed by 3-oxoacyl-[acyl-carrier protein] reductase: DC74_1058, DC74_1564, DC74_1570, DC74_2134, DC74_2338, DC74_2362, DC74_3017, DC74_428, DC74_4647, DC74_5388, DC74_6596, DC74_7320, DC74_7428, DC74_8114.

This pathway is Metabolic pathways - Streptomyces noursei NK660.
KEGG pathway salu01100
